Transport, Outer Membrane Porin in Laribacter hongkongensis HLHK9
Subsystem of EMBL GEMs Laribacter hongkongensis HLHK9, a genome-scale metabolic model of Laribacter hongkongensis HLHK9. It holds 160 reactions and 6 genes.
The model file names no subsystems; reactions are grouped by the subsystem or pathway that their identifiers have in BiGG, VMH, KEGG or MetaCyc, so a group may be only a fragment of its pathway.

- (S)-Propane-1,2-diol [extracellular space] <=> (S)-Propane-1,2-diol [periplasm]. (S)-Propane-1,2-diol transport via diffusion (extracellular to periplasm), encoded by WP_012696509.1 or WP_081433551.1.
- D-Glycerate 2-phosphate [extracellular space] <=> D-Glycerate 2-phosphate [periplasm]. D Glycerate 2 phosphate transport via diffusion extracellular to periplasm, encoded by WP_012695604.1 or WP_012696509.1.
- 3 Hydroxyphenylacetic acid [extracellular space] <=> 3 Hydroxyphenylacetic acid [periplasm]. 3 hydroxyphenylacetic acid transport via diffusion extracellular to periplasm, encoded by WP_012695604.1 or WP_012696509.1 or WP_081433551.1.
- 3-Hydroxypropanoate [extracellular space] <=> 3-Hydroxypropanoate [periplasm]. 3-hydroxypropionate transport via diffusion (extracellular to periplasm), encoded by WP_012696509.1 or WP_081433551.1.
- L-alanine-D-glutamate-meso-2,6-diaminoheptanedioate [extracellular space] <=> L-alanine-D-glutamate-meso-2,6-diaminoheptanedioate [periplasm]. LalaDgluMdap (tripeptide) transport via diffusion (extracellular to periplasm), encoded by WP_012696509.1 or WP_081433551.1.
- 3-Phospho-D-glycerate [extracellular space] <=> 3-Phospho-D-glycerate [periplasm]. 3 Phospho D glycerate transport via diffusion extracellular to periplasm, encoded by WP_012695604.1 or WP_012696509.1.
- 4-Hydroxyphenylacetaldehyde [extracellular space] <=> 4-Hydroxyphenylacetaldehyde [periplasm]. 4-hydroxyphenylacetaldehyde transport via diffusion (extracellular to periplasm), encoded by WP_012696509.1 or WP_081433551.1.
- L-alanine-D-glutamate-meso-2,6-diaminoheptanedioate-D-alanine [extracellular space] <=> L-alanine-D-glutamate-meso-2,6-diaminoheptanedioate-D-alanine [periplasm]. LalaDgluMdapDala (pentapeptide) transport via diffusion (extracellular to periplasm), encoded by WP_012696509.1 or WP_081433551.1.
- 4-Aminobutanoate [extracellular space] <=> 4-Aminobutanoate [periplasm]. 4-aminobutyrate transport via diffusion (extracellular to periplasm), encoded by WP_012696509.1 or WP_081433551.1.
- Acetoacetate [extracellular space] <=> Acetoacetate [periplasm]. Acetoacetate transport via diffusion (extracellular to periplasm), encoded by WP_012696509.1 or WP_081433551.1.
- Acetaldehyde [extracellular space] <=> Acetaldehyde [periplasm]. Acetaldehyde transport via diffusion (extracellular to periplasm), encoded by WP_012696509.1 or WP_081433551.1.
- Cis-Aconitate [extracellular space] <=> Cis-Aconitate [periplasm]. Cisaconitat transport via diffusion extracellular to periplasm, encoded by WP_012695604.1 or WP_012696509.1.
- O-Acetyl-L-serine [extracellular space] <=> O-Acetyl-L-serine [periplasm]. O-Acetyl-L-serine transport via diffusion (extracellular to periplasm), encoded by WP_012696509.1 or WP_081433551.1.
- Acetate [extracellular space] <=> Acetate [periplasm]. Acetate transport via diffusion (extracellular to periplasm), encoded by WP_012696509.1 or WP_012696922.1 or WP_081433551.1.
- Adenine [extracellular space] <=> Adenine [periplasm]. Adenine transport via diffusion (extracellular to periplasm), encoded by WP_012696509.1 or WP_081433551.1.
- Agmatine [extracellular space] <=> Agmatine [periplasm]. Agmatine transport via diffusion (extracellular to periplasm), encoded by WP_012696509.1 or WP_081433551.1.
- D-Alanyl-D-alanine [extracellular space] <=> D-Alanyl-D-alanine [periplasm]. D-alanyl-D-alanine (DalaDala) transport via diffusion (extracellular to periplasm), encoded by WP_012696509.1 or WP_081433551.1.
- L-Alanine [extracellular space] <=> L-Alanine [periplasm]. L-alanine transport via diffusion (extracellular to periplasm), encoded by WP_012696509.1 or WP_081433551.1.
- N-Acetyl-D-glucosamine(anhydrous)N-Acetylmuramic acid [extracellular space] <=> N-Acetyl-D-glucosamine(anhydrous)N-Acetylmuramic acid [periplasm]. GlcNAc-anhMurNAc transport via diffusion (extracellular to periplasm), encoded by WP_012696509.1 or WP_081433551.1.
- L-Arabinose [extracellular space] <=> L-Arabinose [periplasm]. L-arabinose transport via diffusion (extracellular to periplasm), encoded by WP_012696509.1 or WP_081433551.1.
- L-Arginine [extracellular space] <=> L-Arginine [periplasm]. L-arginine transport via diffusion (extracellular to periplasm), encoded by WP_012696509.1 or WP_081433551.1.
- L-Asparagine [extracellular space] <=> L-Asparagine [periplasm]. L-asparagine transport via diffusion (extracellular to periplasm), encoded by WP_012696509.1 or WP_081433551.1.
- Arsenite [extracellular space] <=> Arsenite [periplasm]. Arsenite transport via diffusion (extracellular to periplasm), encoded by WP_012696509.1 or WP_081433551.1.
- L-Aspartate [extracellular space] <=> L-Aspartate [periplasm]. L-aspartate transport via diffusion (extracellular to periplasm), encoded by WP_012696509.1 or WP_081433551.1.
- Butyrate (n-C4:0) [extracellular space] <=> Butyrate (n-C4:0) [periplasm]. Butyrate transport via diffusion (extracellular to periplasm), encoded by WP_012696509.1 or WP_012696922.1 or WP_081433551.1.
- Calcium [extracellular space] <=> Calcium [periplasm]. Calcium (Ca+2) transport via diffusion (extracellular to periplasm) (EC 3.6.3.8), encoded by WP_012696509.1 or WP_012696922.1 or WP_081433551.1.
- Cys-Gly [extracellular space] <=> Cys-Gly [periplasm]. L-Cysteinylglycine transport via diffusion (extracellular to periplasm), encoded by WP_012696509.1 or WP_081433551.1.
- Choline [extracellular space] <=> Choline [periplasm]. Choline transport via diffusion (extracellular to periplasm), encoded by WP_012696509.1 or WP_081433551.1.
- N,N'-diacetylchitobiose [extracellular space] <=> N,N'-diacetylchitobiose [periplasm]. Chitobiose transport via diffusion (extracellular to periplasm), encoded by WP_012696509.1 or WP_081433551.1.
- Cellobiose [extracellular space] <=> Cellobiose [periplasm]. Cellobiose transport transport via diffusion extracellular to periplasm, encoded by WP_012695604.1 or WP_012696509.1 or WP_081433551.1.
- Cellobiose [periplasm] => Cellobiose [cytosol]. Cellobiose transport via permease, no gene assigned.
- Chloride [extracellular space] <=> Chloride [periplasm]. Chloride (Cl-1) transport via diffusion (extracellular to periplasm), encoded by WP_012696509.1 or WP_012696922.1 or WP_081433551.1.
- Chloramphenicol [extracellular space] <=> Chloramphenicol [periplasm]. Chloramphenicol transport via diffusion (extracellular to periplasm), encoded by WP_012696509.1 or WP_081433551.1.
- CO2 [extracellular space] <=> CO2 [periplasm]. CO2 transport via diffusion (extracellular to periplasm), encoded by WP_012696509.1 or WP_012696922.1 or WP_081433551.1.
- Co2+ [extracellular space] <=> Co2+ [periplasm]. Cobalt (Co+2) transport via diffusion (extracellular to periplasm), encoded by WP_012696509.1 or WP_012696922.1 or WP_081433551.1.
- Cu2+ [extracellular space] <=> Cu2+ [periplasm]. Copper (Cu+2) transport via diffusion (extracellular to periplasm), encoded by WP_012696509.1 or WP_012696922.1 or WP_081433551.1.
- Cu+ [extracellular space] <=> Cu+ [periplasm]. Copper (Cu+1) transport via diffusion (extracellular to periplasm), encoded by WP_012696509.1 or WP_012696922.1 or WP_081433551.1.
- Hydrogen cyanide [extracellular space] <=> Hydrogen cyanide [periplasm]. Cyanide transport via diffusion (extracellular to periplasm), encoded by WP_012696509.1 or WP_081433551.1.
- L-Cysteine [extracellular space] <=> L-Cysteine [periplasm]. L-cysteine transport via diffusion (extracellular to periplasm), encoded by WP_012696509.1 or WP_081433551.1.
- Cytidine [extracellular space] <=> Cytidine [periplasm]. Cytidine transport via diffusion (extracellular to periplasm), encoded by WP_012696509.1 or WP_081433551.1.
- D-Alanine [extracellular space] <=> D-Alanine [periplasm]. D-Alanine transport via diffusion (extracellular to periplasm), encoded by WP_012696509.1 or WP_081433551.1.
- 1,5-Diaminopentane [extracellular space] <=> 1,5-Diaminopentane [periplasm]. 1,5-Diaminopentane transport via diffusion (extracellular to periplasm), encoded by WP_012696509.1 or WP_081433551.1.
- D Arabinose [extracellular space] <=> D Arabinose [periplasm]. D-arabinose transport via diffusion (extracellular to periplasm), encoded by WP_012695604.1 or WP_012696509.1 or WP_081433551.1.
- Decanoate (n-C10:0) [extracellular space] <=> Decanoate (n-C10:0) [periplasm]. Decanoate transport via diffusion (extracellular to periplasm), encoded by WP_012696509.1 or WP_081433551.1.
- D-Lactate [extracellular space] <=> D-Lactate [periplasm]. D-lactate transport via diffusion (extracellular to periplasm), encoded by WP_012696509.1 or WP_081433551.1.
- Doxorubicin [extracellular space] <=> Doxorubicin [periplasm]. Doxorubicin transport via diffusion (extracellular to periplasm), encoded by WP_012696509.1 or WP_081433551.1.
- Deoxyribose [extracellular space] <=> Deoxyribose [periplasm]. Deoxyribose transport via diffusion extracellular to periplasm, encoded by WP_012695604.1 or WP_012696509.1.
- D-Serine [extracellular space] <=> D-Serine [periplasm]. D-serine transport via diffusion (extracellular to periplasm), encoded by WP_012696509.1 or WP_081433551.1.
- Ethanol [extracellular space] <=> Ethanol [periplasm]. Ethanol transport via diffusion (extracellular to periplasm), encoded by WP_012696509.1 or WP_012696922.1 or WP_081433551.1.
- Formaldehyde [extracellular space] <=> Formaldehyde [periplasm]. Formaldehyde transport via diffusion (extracellular to periplasm), encoded by WP_012696509.1 or WP_081433551.1.
- Fe2+ [extracellular space] <=> Fe2+ [periplasm]. Iron (II) transport via diffusion (extracellular to periplasm), encoded by WP_012696509.1 or WP_012696922.1 or WP_081433551.1.
- Fe3+ [extracellular space] <=> Fe3+ [periplasm]. Iron (III) transport via diffusion (extracellular to periplasm), encoded by WP_012696509.1 or WP_012696922.1 or WP_081433551.1.
- Formamide [extracellular space] <=> Formamide [periplasm]. Formamide transport via diffusion extracellular to periplasm, encoded by WP_012695604.1 or WP_012696509.1.
- Formate [extracellular space] <=> Formate [periplasm]. Formate transport via diffusion (extracellular to periplasm), encoded by WP_012696509.1 or WP_012696922.1 or WP_081433551.1.
- D-Fructose [extracellular space] <=> D-Fructose [periplasm]. D-fructose transport via diffusion (extracellular to periplasm), encoded by WP_012696509.1 or WP_081433551.1.
- Fumarate [extracellular space] <=> Fumarate [periplasm]. Fumarate transport via diffusion (extracellular to periplasm), encoded by WP_012696509.1 or WP_081433551.1.
- Fusidic acid [extracellular space] <=> Fusidic acid [periplasm]. Fusidic acid transport via diffusion (extracellular to periplasm), encoded by WP_012696509.1 or WP_081433551.1.
- Sn-Glycero-3-phosphocholine [extracellular space] <=> Sn-Glycero-3-phosphocholine [periplasm]. Glycero-3-phosphocholine transport via diffusion (extracellular to periplasm), encoded by WP_012696509.1 or WP_081433551.1.
- Sn-Glycero-3-phosphoethanolamine [extracellular space] <=> Sn-Glycero-3-phosphoethanolamine [periplasm]. Glycero-3-phosphoethanolamine transport via diffusion (extracellular to periplasm), encoded by WP_012696509.1 or WP_081433551.1.
- Glycerophosphoglycerol [extracellular space] <=> Glycerophosphoglycerol [periplasm]. Glycerophoglycerol transport via diffusion (extracellular to periplasm), encoded by WP_012696509.1 or WP_081433551.1.
- Sn-Glycero-3-phospho-1-inositol [extracellular space] <=> Sn-Glycero-3-phospho-1-inositol [periplasm]. Glycero-3-phospho-1-inositol transport via diffusion (extracellular to periplasm), encoded by WP_012696509.1 or WP_081433551.1.
- Glycerophosphoserine [extracellular space] <=> Glycerophosphoserine [periplasm]. Glycerophosphserine transport via diffusion (extracellular to periplasm), encoded by WP_012696509.1 or WP_081433551.1.
- Alpha-D-Galactose 1-phosphate [extracellular space] <=> Alpha-D-Galactose 1-phosphate [periplasm]. D-galactose 1-phosphate transport via diffusion (extracellular to periplasm), encoded by WP_012696509.1 or WP_081433551.1.
- D-Galactonate [extracellular space] <=> D-Galactonate [periplasm]. D-galactonate transport via diffusion (extracellular to periplasm), encoded by WP_012696509.1 or WP_081433551.1.
- GDP [extracellular space] <=> GDP [periplasm]. GDP transport via diffusion (extracellular to periplasm), encoded by WP_012696509.1 or WP_081433551.1.
- D-Gluconate [extracellular space] <=> D-Gluconate [periplasm]. D-gluconate transport via diffusion (extracellular to periplasm), encoded by WP_012696509.1 or WP_081433551.1.
- D-Glucose [extracellular space] <=> D-Glucose [periplasm]. Glucose transport via diffusion (extracellular to periplasm), encoded by WP_012696509.1 or WP_081433551.1.
- D-Glucuronate [extracellular space] <=> D-Glucuronate [periplasm]. D-glucuronat transport via diffusion (extracellular to periplasm), encoded by WP_012696509.1 or WP_012696922.1 or WP_081433551.1.
- L-Glutamine [extracellular space] <=> L-Glutamine [periplasm]. L-glutamine transport via diffusion (extracellular to periplasm), encoded by WP_012696509.1 or WP_081433551.1.
- L-Glutamate [extracellular space] <=> L-Glutamate [periplasm]. L-glutamate transport via diffusion (extracellular to periplasm), encoded by WP_012696509.1 or WP_081433551.1.
- Glycine betaine [extracellular space] <=> Glycine betaine [periplasm]. Glycine betaine transport via diffusion (extracellular to periplasm), encoded by WP_012696509.1 or WP_081433551.1.
- Glycerol 2-phosphate [extracellular space] <=> Glycerol 2-phosphate [periplasm]. Glycerol-2-phosphate transport via diffusion (extracellular to periplasm), encoded by WP_012696509.1 or WP_081433551.1.
- Glycerol 3-phosphate [extracellular space] <=> Glycerol 3-phosphate [periplasm]. Glycerol-3-phosphate transport via diffusion (extracellular to periplasm), encoded by WP_012696509.1 or WP_081433551.1.
- Glycolate [extracellular space] <=> Glycolate [periplasm]. Glycolate transport via diffusion (extracellular to periplasm), encoded by WP_012696509.1 or WP_081433551.1.
- Glycerol [extracellular space] <=> Glycerol [periplasm]. Glycerol transport via diffusion (extracellular to periplasm), encoded by WP_012696509.1 or WP_012696922.1 or WP_081433551.1.
- Glycine [extracellular space] <=> Glycine [periplasm]. Glycine transport via diffusion (extracellular to periplasm), encoded by WP_012696509.1 or WP_081433551.1.
- Reduced glutathione [extracellular space] <=> Reduced glutathione [periplasm]. Glutathione transport via diffusion (extracellular to periplasm), encoded by WP_012696509.1 or WP_081433551.1.
- GTP [extracellular space] <=> GTP [periplasm]. GTP transport via diffusion (extracellular to periplasm), encoded by WP_012696509.1 or WP_081433551.1.
- Hydrogen peroxide [extracellular space] <=> Hydrogen peroxide [periplasm]. Hydrogen peroxide transport via diffusion (external), encoded by WP_012696509.1 or WP_081433551.1.
- H2O [extracellular space] <=> H2O [periplasm]. H2O transport via diffusion (extracellular to periplasm), encoded by WP_012696097.1 or WP_012696509.1 or WP_012696922.1 or WP_081433551.1 (can also be spontaneous).
- Hydrogen sulfide [extracellular space] <=> Hydrogen sulfide [periplasm]. H2s transport via diffusion (extracellular to periplasm), encoded by WP_012696509.1 or WP_081433551.1.
- H2 [extracellular space] <=> H2 [periplasm]. Hydrogen transport via diffusion (extracellular to periplasm), encoded by WP_012696509.1 or WP_012696922.1 or WP_081433551.1.
- L-Histidine [extracellular space] <=> L-Histidine [periplasm]. L-histidine transport via diffusion (extracellular to periplasm), encoded by WP_012696509.1 or WP_081433551.1.
- L-Homoserine [extracellular space] <=> L-Homoserine [periplasm]. L-homoserine transport via diffusion (extracellular to periplasm), encoded by WP_012696509.1 or WP_081433551.1.
- H+ [extracellular space] <=> H+ [periplasm]. Proton transport via diffusion (extracellular to periplasm), encoded by WP_012696509.1 or WP_012696922.1 or WP_081433551.1.
- Hexanoate (n-C6:0) [extracellular space] <=> Hexanoate (n-C6:0) [periplasm]. Hexanoate transport via diffusion (extracellular to periplasm), encoded by WP_012696509.1 or WP_081433551.1.
- Hypoxanthine [extracellular space] <=> Hypoxanthine [periplasm]. Hypoxanthine transport via diffusion (extracellular to periplasm), encoded by WP_012696509.1 or WP_012696922.1 or WP_081433551.1.
- Isocitrate [extracellular space] <=> Isocitrate [periplasm]. Citrate transport via diffusion extracellular to periplasm, encoded by WP_012695604.1 or WP_012696509.1.
- L-Isoleucine [extracellular space] <=> L-Isoleucine [periplasm]. L-isoleucine transport via diffusion (extracellular to periplasm), encoded by WP_012696509.1 or WP_012696922.1 or WP_081433551.1.
- Indole [extracellular space] <=> Indole [periplasm]. Indole transport via diffusion (extracellular to periplasm), encoded by WP_012696509.1 or WP_081433551.1.
- Myo-Inositol [extracellular space] <=> Myo-Inositol [periplasm]. Inositol transport via diffusion (extracellular to periplasm), encoded by WP_012696509.1 or WP_081433551.1.
- Potassium [extracellular space] <=> Potassium [periplasm]. Potassium transport via diffusion (extracellular to periplasm), encoded by WP_012696509.1 or WP_012696922.1 or WP_081433551.1.
- L-alanine-D-glutamate [extracellular space] <=> L-alanine-D-glutamate [periplasm]. L-alanyl-D-glutamate transport via diffusion (extracellular to periplasm), encoded by WP_012696509.1 or WP_081433551.1.
- L-alanine-L-glutamate [extracellular space] <=> L-alanine-L-glutamate [periplasm]. L-alanyl-L-glutamate transport via diffusion (extracellular to periplasm), encoded by WP_012696509.1 or WP_081433551.1.
- Lactose [extracellular space] <=> Lactose [periplasm]. Lactose transport via diffusion (extracellular to periplasm), encoded by WP_012696509.1 or WP_081433551.1.
- L-Leucine [extracellular space] <=> L-Leucine [periplasm]. L-leucine transport via diffusion (extracellular to periplasm), encoded by WP_012696509.1 or WP_012696922.1 or WP_081433551.1.
- L-Lysine [extracellular space] <=> L-Lysine [periplasm]. L-lysine transport via diffusion (extracellular to periplasm), encoded by WP_012696509.1 or WP_012696922.1 or WP_081433551.1.
- D-Malate [extracellular space] <=> D-Malate [periplasm]. D-Malate transport via diffusion (extracellular to periplasm), encoded by WP_012696509.1 or WP_081433551.1.
- L-Malate [extracellular space] <=> L-Malate [periplasm]. Malate transport via diffusion (extracellular to periplasm), encoded by WP_012696509.1 or WP_081433551.1.
- Melibiose [extracellular space] <=> Melibiose [periplasm]. Melibiose transport via diffusion (extracellular to periplasm), encoded by WP_012696509.1 or WP_081433551.1.
- Methanol [extracellular space] <=> Methanol [periplasm]. Methanol transport via diffusion (extracellular to periplasm), encoded by WP_012696509.1 or WP_012696922.1 or WP_081433551.1.
- L-Methionine [extracellular space] <=> L-Methionine [periplasm]. L-methionine transport via diffusion (extracellular to periplasm), encoded by WP_012696509.1 or WP_081433551.1.
- Magnesium [extracellular space] <=> Magnesium [periplasm]. Magnesium (Mg+2) transport via diffusion (extracellular to periplasm), encoded by WP_012696509.1 or WP_012696922.1 or WP_081433551.1.
- Minocycline [extracellular space] <=> Minocycline [periplasm]. Minocycline transport via diffusion (extracellular to periplasm), encoded by WP_012696509.1 or WP_081433551.1.
- Mn2+ [extracellular space] <=> Mn2+ [periplasm]. Manganese (Mn+2) transport via diffusion (extracellular to periplasm), encoded by WP_012696509.1 or WP_012696922.1 or WP_081433551.1.
- Molybdate [extracellular space] <=> Molybdate [periplasm]. Molybdate transport via diffusion (extracellular to periplasm), encoded by WP_012696509.1 or WP_012696922.1 or WP_081433551.1.
- Methanesulfonate [extracellular space] <=> Methanesulfonate [periplasm]. Methanesulfonate transport via diffusion (extracellular to periplasm), encoded by WP_012696509.1 or WP_012696922.1 or WP_081433551.1.
- Nitrous oxide [extracellular space] <=> Nitrous oxide [periplasm]. Nitrious oxide transport via diffusion (extracellular to periplasm), encoded by WP_012696509.1 or WP_081433551.1.
- Nicotinate [extracellular space] <=> Nicotinate [periplasm]. Nicotinic acid transport via diffusion (extracellular to periplasm), encoded by WP_012696509.1 or WP_081433551.1.
- Sodium [extracellular space] <=> Sodium [periplasm]. Sodium transport via diffusion (extracellular to periplasm), encoded by WP_012696509.1 or WP_012696922.1 or WP_081433551.1.
- Ammonium [extracellular space] <=> Ammonium [periplasm]. Ammonia transport via diffusion (extracellular to periplasm), encoded by WP_012696509.1 or WP_012696922.1 or WP_081433551.1 (can also be spontaneous).
- Nickel [extracellular space] <=> Nickel [periplasm]. Nickel transport via diffusion (extracellular to periplasm), encoded by WP_012696509.1 or WP_012696922.1 or WP_081433551.1.
- NMN [extracellular space] <=> NMN [periplasm]. NMN transport via diffusion (extracellular to periplasm), encoded by WP_012696509.1 or WP_081433551.1.
- Nitrite [extracellular space] <=> Nitrite [periplasm]. Nitrite transport via diffusion (extracellular to periplasm), encoded by WP_012696509.1 or WP_012696922.1 or WP_081433551.1.
- Nitrate [extracellular space] <=> Nitrate [periplasm]. Nitrate transport via diffusion (extracellular to periplasm), encoded by WP_012696509.1 or WP_012696922.1 or WP_081433551.1.
- Nitric oxide [extracellular space] <=> Nitric oxide [periplasm]. Nitric oxide transport via diffusion (extracellular to periplasm), encoded by WP_012696509.1 or WP_081433551.1.
- O2 [extracellular space] <=> O2 [periplasm]. Oxygen transport via diffusion (extracellular to periplasm), encoded by WP_012696509.1 or WP_081433551.1.
- Oxaloacetate [extracellular space] <=> Oxaloacetate [periplasm]. Oxaloacetate transport via diffusion extracellular to periplasm (EC 5.3.2.2), encoded by WP_012695604.1 or WP_012696509.1.
- Octanoate (n-C8:0) [extracellular space] <=> Octanoate (n-C8:0) [periplasm]. Octanoate transport via diffusion (extracellular to periplasm), encoded by WP_012696509.1 or WP_081433551.1.
- Ornithine [extracellular space] <=> Ornithine [periplasm]. Ornithine transport via diffusion (extracellular to periplasm), encoded by WP_012696509.1 or WP_081433551.1.
- Orotate [extracellular space] <=> Orotate [periplasm]. Orotate transport via diffusion (extracellular to periplasm), encoded by WP_012696509.1 or WP_081433551.1.
- Phenylacetaldehyde [extracellular space] <=> Phenylacetaldehyde [periplasm]. Phenethylacetaldehyde transport via diffusion (extracellular to periplasm), encoded by WP_012696509.1 or WP_081433551.1.
- Phosphate [extracellular space] <=> Phosphate [periplasm]. Phosphate transport via diffusion (extracellular to periplasm), encoded by WP_012696509.1 or WP_012696922.1 or WP_081433551.1.
- (R)-Pantothenate [extracellular space] <=> (R)-Pantothenate [periplasm]. Pantothenate transport via diffusion (extracellular to periplasm), encoded by WP_012696509.1 or WP_081433551.1.
- Propionate (n-C3:0) [extracellular space] <=> Propionate (n-C3:0) [periplasm]. Propionate transport via diffusion, encoded by WP_012696509.1 or WP_012696922.1 or WP_081433551.1.
- L-Prolinylglycine [extracellular space] <=> L-Prolinylglycine [periplasm]. L-Prolinylglycine transport via diffusion (extracellular to periplasm), encoded by WP_012696509.1 or WP_081433551.1.
- L-Proline [extracellular space] <=> L-Proline [periplasm]. L-proline transport via diffusion (extracellular to periplasm), encoded by WP_012696509.1 or WP_081433551.1.
- Putrescine [extracellular space] <=> Putrescine [periplasm]. Putrescine transport via diffusion (extracellular to periplasm), encoded by WP_012696509.1 or WP_081433551.1.
- Pyridoxamine [extracellular space] <=> Pyridoxamine [periplasm]. Pyridoxamine transport via diffusion (extracellular), encoded by WP_012696509.1 or WP_081433551.1.
- Pyridoxine [extracellular space] <=> Pyridoxine [periplasm]. Pyridoxine transport via diffusion (extracellular), encoded by WP_012696509.1 or WP_081433551.1.
- Pyruvate [extracellular space] <=> Pyruvate [periplasm]. Pyruvate transport via diffusion (extracellular to periplasm), encoded by WP_012696509.1 or WP_012696922.1 or WP_081433551.1.
- Quinate [extracellular space] <=> Quinate [periplasm]. Quinate transport via diffusion (extracellular to periplasm), encoded by WP_012696509.1 or WP_081433551.1.
- Raffinose [extracellular space] <=> Raffinose [periplasm]. Raffinose transport transport via diffusion extracellular to periplasm, encoded by WP_012695604.1 or WP_012696509.1 or WP_081433551.1.
- L-Serine [extracellular space] <=> L-Serine [periplasm]. L-serine transport via diffusion (extracellular to periplasm), encoded by WP_012696509.1 or WP_081433551.1.
- Sulfite [extracellular space] <=> Sulfite [periplasm]. Sulfite transport via diffusion (extracellular to periplasm), encoded by WP_012696509.1 or WP_012696922.1 or WP_081433551.1.
- Sulfate [extracellular space] <=> Sulfate [periplasm]. Sulfate transport via diffusion (extracellular to periplasm), encoded by WP_012696509.1 or WP_012696922.1 or WP_081433551.1.
- Spermidine [extracellular space] <=> Spermidine [periplasm]. Spermidine transport via diffusion (extracellular to periplasm), encoded by WP_012696509.1 or WP_081433551.1.
- Succinate [extracellular space] <=> Succinate [periplasm]. Succinate transport via diffusion (extracellular to periplasm), encoded by WP_012696509.1 or WP_081433551.1.
- Sucrose [extracellular space] <=> Sucrose [periplasm]. Sucrose transport transport via diffusion (extracellular to periplasm), encoded by WP_012696509.1 or WP_081433551.1.
- Sucrose [periplasm] => Sucrose [cytosol]. Sucrose transport via permease, no gene assigned.
- D-tartrate [extracellular space] <=> D-tartrate [periplasm]. D-tartrate transport via diffusion (extracellular to periplasm), encoded by WP_012696509.1 or WP_081433551.1.
- Thiocyanate [extracellular space] <=> Thiocyanate [periplasm]. Thiocyanate transport via diffusion (extracellular to periplasm), encoded by WP_012696509.1 or WP_081433551.1.
- Tetrathionate [extracellular space] <=> Tetrathionate [periplasm]. Tetrathionate transport via diffusion extracellular to periplasm, encoded by WP_012695604.1 or WP_012696509.1.
- Thymidine [extracellular space] <=> Thymidine [periplasm]. Thymidine transport via diffusion (extracellular to periplasm), encoded by WP_012696509.1 or WP_081433551.1.
- Thiamin [extracellular space] <=> Thiamin [periplasm]. Thiamine transport via diffusion (extracellular to periplasm), encoded by WP_012696509.1 or WP_081433551.1.
- L-Threonine [extracellular space] <=> L-Threonine [periplasm]. L-threonine transport via diffusion (extracellular to periplasm), encoded by WP_012696509.1 or WP_081433551.1.
- Trimethylamine N-oxide [extracellular space] <=> Trimethylamine N-oxide [periplasm]. Trimethylamine N-oxide transport via diffusion (extracellular to periplasm), encoded by WP_012696509.1 or WP_081433551.1.
- Trimethylamine [extracellular space] <=> Trimethylamine [periplasm]. Trimethylamine transport via diffusion (extracellular to periplasm), encoded by WP_012696509.1 or WP_081433551.1.
- Trehalose [extracellular space] <=> Trehalose [periplasm]. Trehalose transport via diffusion (extracellular to periplasm), encoded by WP_012696509.1 or WP_081433551.1.
- Thiosulfate [extracellular space] <=> Thiosulfate [periplasm]. Thiosulfate transport via diffusion (extracellular to periplasm), encoded by WP_012696509.1 or WP_012696922.1 or WP_081433551.1.
- Tetracycline [extracellular space] <=> Tetracycline [periplasm]. Tetracycline transport via diffusion (extracellular to periplasm), encoded by WP_012696509.1 or WP_081433551.1.
- Tyramine [extracellular space] <=> Tyramine [periplasm]. Tyramine transport via diffusion (extracellular to periplasm), encoded by WP_012696509.1 or WP_081433551.1.
- L-Tyrosine [extracellular space] <=> L-Tyrosine [periplasm]. L-tyrosine transport via diffusion (extracellular to periplasm), encoded by WP_012696509.1 or WP_081433551.1.
- UDPgalactose [extracellular space] <=> UDPgalactose [periplasm]. UDPgalactose transport via diffusion (extracellular to periplasm), encoded by WP_012696509.1 or WP_081433551.1.
- UMP [extracellular space] <=> UMP [periplasm]. UMP transport via diffusion (extracellular to periplasm), encoded by WP_012696509.1 or WP_081433551.1.
- Urea [extracellular space] <=> Urea [periplasm]. Urea transport via diffusion (extracellular to periplasm), encoded by WP_012696509.1 or WP_012696526.1 or WP_081433551.1.
- L-Valine [extracellular space] <=> L-Valine [periplasm]. L-valine transport via diffusion (extracellular to periplasm), encoded by WP_012696509.1 or WP_012696922.1 or WP_081433551.1.
- Xanthine [extracellular space] <=> Xanthine [periplasm]. Xanthine transport via diffusion (extracellular to periplasm), encoded by WP_012696509.1 or WP_081433551.1.
- Xanthosine [extracellular space] <=> Xanthosine [periplasm]. Xanthosine transport via diffusion (extracellular to periplasm), encoded by WP_012696509.1 or WP_081433551.1.
- Zinc [extracellular space] <=> Zinc [periplasm]. Zinc (Zn+2) transport via diffusion (extracellular to periplasm), encoded by WP_012696509.1 or WP_012696922.1 or WP_081433551.1.

Genes: WP_012696509.1, WP_081433551.1, WP_012695604.1, WP_012696922.1, WP_012696097.1, WP_012696526.1